Transport, Outer Membrane Porin in Marmoricola scoriae DSM 22127
Subsystem of EMBL GEMs Marmoricola scoriae DSM 22127, a genome-scale metabolic model of Marmoricola scoriae DSM 22127. It holds 52 reactions.
The model file names no subsystems; reactions are grouped by the subsystem or pathway that their identifiers have in BiGG, VMH, KEGG or MetaCyc, so a group may be only a fragment of its pathway.

1. Agmatine transport via diffusion (extracellular to periplasm)
   Agmatine [extracellular space] <=> Agmatine [periplasm]

2. D-alanyl-D-alanine (DalaDala) transport via diffusion (extracellular to periplasm)
   D-Alanyl-D-alanine [extracellular space] <=> D-Alanyl-D-alanine [periplasm]

3. Allantoin transport via diffusion (extracellular to periplasm)
   Allantoin [extracellular space] <=> Allantoin [periplasm]

4. AMP transport via diffusion (extracellular to periplasm)
   AMP [extracellular space] <=> AMP [periplasm]

5. Arsenite transport via diffusion (extracellular to periplasm)
   Arsenite [extracellular space] <=> Arsenite [periplasm]

6. Calcium (Ca+2) transport via diffusion (extracellular to periplasm), EC 3.6.3.8
   Calcium [extracellular space] <=> Calcium [periplasm]

7. Choline transport via diffusion (extracellular to periplasm)
   Choline [extracellular space] <=> Choline [periplasm]

8. CMP transport via diffusion (extracellular to periplasm)
   CMP [extracellular space] <=> CMP [periplasm]

9. Cobalt (Co+2) transport via diffusion (extracellular to periplasm)
   Co2+ [extracellular space] <=> Co2+ [periplasm]

10. L-carnitine transport via diffusion (extracellular to periplasm)
   L-Carnitine [extracellular space] <=> L-Carnitine [periplasm]

11. L-cysteine transport via diffusion (extracellular to periplasm)
   L-Cysteine [extracellular space] <=> L-Cysteine [periplasm]

12. D-Alanine transport via diffusion (extracellular to periplasm)
   D-Alanine [extracellular space] <=> D-Alanine [periplasm]

13. DAMP transport via diffusion (extracellular to periplasm)
   DAMP [extracellular space] <=> DAMP [periplasm]

14. Decanoate transport via diffusion (extracellular to periplasm)
   Decanoate (n-C10:0) [extracellular space] <=> Decanoate (n-C10:0) [periplasm]

15. DCMP transport via diffusion (extracellular to periplasm)
   DCMP [extracellular space] <=> DCMP [periplasm]

16. DGMP transport via diffusion (extracellular to periplasm)
   DGMP [extracellular space] <=> DGMP [periplasm]

17. Deoxyguanosine transport via diffusion (extracellular to periplasm)
   Deoxyguanosine [extracellular space] <=> Deoxyguanosine [periplasm]

18. D-lactate transport via diffusion (extracellular to periplasm)
   D-Lactate [extracellular space] <=> D-Lactate [periplasm]

19. DTMP transport via diffusion (extracellular to periplasm)
   DTMP [extracellular space] <=> DTMP [periplasm]

20. Ethanesulfonate transport via diffusion (extracellular to periplasm)
   Ethanesulfonate [extracellular space] <=> Ethanesulfonate [periplasm]

21. Iron (II) transport via diffusion (extracellular to periplasm)
   Fe2+ [extracellular space] <=> Fe2+ [periplasm]

22. Beta D-galactose transport via diffusion (extracellular to periplasm)
   Beta D-Galactose [extracellular space] <=> Beta D-Galactose [periplasm]

23. Glucose transport via diffusion (extracellular to periplasm)
   D-Glucose [extracellular space] <=> D-Glucose [periplasm]

24. GMP transport via diffusion (extracellular to periplasm)
   GMP [extracellular space] <=> GMP [periplasm]

25. Guanosine transport via diffusion (extracellular to periplasm)
   Guanosine [extracellular space] <=> Guanosine [periplasm]

26. Glutathione transport via diffusion (extracellular to periplasm)
   Reduced glutathione [extracellular space] <=> Reduced glutathione [periplasm]

27. H2O transport via diffusion (extracellular to periplasm)
   H2O [extracellular space] <=> H2O [periplasm]
   Genes: none (spontaneous)

28. L-histidine transport via diffusion (extracellular to periplasm)
   L-Histidine [extracellular space] <=> L-Histidine [periplasm]

29. IMP transport via diffusion (extracellular to periplasm)
   IMP [extracellular space] <=> IMP [periplasm]

30. Inositol transport via diffusion (extracellular to periplasm)
   Myo-Inositol [extracellular space] <=> Myo-Inositol [periplasm]

31. Isethionate transport via diffusion (extracellular to periplasm)
   Isethionic acid [extracellular space] <=> Isethionic acid [periplasm]

32. L-leucine transport via diffusion (extracellular to periplasm)
   L-Leucine [extracellular space] <=> L-Leucine [periplasm]

33. L-lactate transport via diffusion (extracellular to periplasm)
   L-Lactate [extracellular space] <=> L-Lactate [periplasm]

34. L-lysine transport via diffusion (extracellular to periplasm)
   L-Lysine [extracellular space] <=> L-Lysine [periplasm]

35. Methanol transport via diffusion (extracellular to periplasm)
   Methanol [extracellular space] <=> Methanol [periplasm]

36. Manganese (Mn+2) transport via diffusion (extracellular to periplasm)
   Mn2+ [extracellular space] <=> Mn2+ [periplasm]

37. Methanesulfonate transport via diffusion (extracellular to periplasm)
   Methanesulfonate [extracellular space] <=> Methanesulfonate [periplasm]

38. Ammonia transport via diffusion (extracellular to periplasm)
   Ammonium [extracellular space] <=> Ammonium [periplasm]
   Genes: none (spontaneous)

39. Nitrite transport via diffusion (extracellular to periplasm)
   Nitrite [extracellular space] <=> Nitrite [periplasm]

40. Octanoate transport via diffusion (extracellular to periplasm)
   Octanoate (n-C8:0) [extracellular space] <=> Octanoate (n-C8:0) [periplasm]

41. Propionate transport via diffusion
   Propionate (n-C3:0) [extracellular space] <=> Propionate (n-C3:0) [periplasm]

42. Putrescine transport via diffusion (extracellular to periplasm)
   Putrescine [extracellular space] <=> Putrescine [periplasm]

43. Ribose transport via diffusion (extracellular to periplasm)
   D-Ribose [extracellular space] <=> D-Ribose [periplasm]

44. L-serine transport via diffusion (extracellular to periplasm)
   L-Serine [extracellular space] <=> L-Serine [periplasm]

45. Shikimate transport via diffusion (extracellular to periplasm)
   Shikimate [extracellular space] <=> Shikimate [periplasm]

46. D-tartrate transport via diffusion (extracellular to periplasm)
   D-tartrate [extracellular space] <=> D-tartrate [periplasm]

47. Taurine transport via diffusion (extracellular to periplasm)
   Taurine [extracellular space] <=> Taurine [periplasm]

48. UMP transport via diffusion (extracellular to periplasm)
   UMP [extracellular space] <=> UMP [periplasm]

49. Uracil transport via diffusion (extracellular to periplasm)
   Uracil [extracellular space] <=> Uracil [periplasm]

50. XMP transport via diffusion (extracellular to periplasm)
   Xanthosine 5'-phosphate [extracellular space] <=> Xanthosine 5'-phosphate [periplasm]

51. Xanthosine transport via diffusion (extracellular to periplasm)
   Xanthosine [extracellular space] <=> Xanthosine [periplasm]

52. D-xylose transport via diffusion (extracellular to periplasm)
   D-Xylose [extracellular space] <=> D-Xylose [periplasm]